Beta-alanine metabolism in Clostridium clostridioforme 90A8
Subsystem of AGORA2 Clostridium clostridioforme 90A8, a genome-scale metabolic model of Clostridium clostridioforme 90A8, version 2.01. It holds 9 reactions and 16 genes.

1. 2,2-iminodipropanoate:NAD+ oxidoreductase (L-alanine-forming)
   Alanopine + Water + Nicotinamide adenine dinucleotide <-> L-alanine + proton + Nicotinamide adenine dinucleotide - reduced + Pyruvate  (cytosol)
   Genes: WP_002595316.1 or WP_038259654.1

2. 2,3-diaminopropanoate ammonia-lyase
   2,3-diaminopropionate + Water <-> 2 Ammonium + Pyruvate  (cytosol)
   Genes: WP_002583233.1

3. N-(D-1-carboxyethyl)-beta-alanine:NAD+ oxidoreductase(beta-alanine-forming)
   beta-Alanopine + Water + Nicotinamide adenine dinucleotide <-> beta-alanine + proton + Nicotinamide adenine dinucleotide - reduced + Pyruvate  (cytosol)
   Genes: WP_002586210.1 or HMPREF1090_RS09490 or HMPREF1090_RS09495

4. N-Acetyl-beta-alanine amidohydrolase
   Water + N-Acetyl-beta-alanine <-> Acetate + beta-alanine  (cytosol)
   Genes: WP_002585121.1 or HMPREF1090_RS13130

5. Aminobutyraldehyde Dehydrogenase, EC 1.2.1.-, 1.2.1.19, 1.2.1.3
   4-Aminobutanal + Water + Nicotinamide adenine dinucleotide -> 4-Aminobutanoate + 2 proton + Nicotinamide adenine dinucleotide - reduced  (cytosol)
   Genes: (WP_002595863.1 or WP_038260323.1 or WP_038260294.1) or (WP_002595653.1 or HMPREF1090_RS25100)

6. 4-Aminobutyraldehyde:nad[c]+ oxidoreductase, EC 1.2.1.3
   4-Aminobutanal + Water + Nicotinamide adenine dinucleotide phosphate <-> 4-Aminobutanoate + 2 proton + Nicotinamide adenine dinucleotide phosphate - reduced  (cytosol)
   Genes: WP_038260294.1 or WP_038260323.1 or WP_002595863.1

7. 3-Aminopropanoate:2-oxoglutarate aminotransferase, irreversible, EC 2.6.1.19, 2.6.1.55
   L-glutamate + 3-oxopropanoate -> 2-Oxoglutarate + beta-alanine  (cytosol)
   Genes: WP_002585803.1

8. beta-Alanyl-CoA cmmonia-lyase
   beta-Alanyl-CoA <-> proton + Ammonium + acryloyl-CoA(4-)  (cytosol)
   Genes: WP_002588309.1 or HMPREF1090_RS28520

9. Beta-Aminopropion Aldehyde:NAD+ Oxidoreductase
   beta-Aminopropion aldehyde + Water + Nicotinamide adenine dinucleotide -> beta-alanine + 2 proton + Nicotinamide adenine dinucleotide - reduced  (cytosol)
   Genes: WP_002595863.1 or WP_038260294.1 or WP_038260323.1

Genes: WP_002595316.1, WP_038259654.1, WP_002583233.1, WP_002595863.1, WP_038260323.1, WP_038260294.1, WP_002595653.1, HMPREF1090_RS25100, WP_002585803.1, WP_002588309.1, HMPREF1090_RS28520, WP_002586210.1, HMPREF1090_RS09490, HMPREF1090_RS09495, WP_002585121.1, HMPREF1090_RS13130